Pathway: Thiamine metabolism - Pectobacterium parmentieri SCC3193
KEGG pathway pec00730
Organism: Pectobacterium parmentieri SCC3193 (Prokaryotes > Bacteria > Enterobacteria > Pectobacterium)
Derived from the reference map by orthology, which does not show that the pathway is active here.
Class: Metabolism > Metabolism of cofactors and vitamins

Thiamine biosynthesis, prokaryotes, AIR (+ DXP/tyrosine) => TMP/TPP (module M00127, complete in this genome)
1) Sulfur-carrier protein => Adenylyl-[sulfur-carrier protein]. Sulfur-carrier protein + ATP <=> Adenylyl-[sulfur-carrier protein] + Diphosphate (R07459, EC 2.7.7.73). Catalysed by sulfur carrier protein ThiS adenylyltransferase: W5S_0229.
2) Adenylyl-[sulfur-carrier protein] => Thiocarboxy-[sulfur-carrier protein]. [Enzyme]-S-sulfanylcysteine + Adenylyl-[sulfur-carrier protein] + Reduced acceptor <=> AMP + Thiocarboxy-[sulfur-carrier protein] + [Enzyme]-cysteine + Acceptor (R07461, EC 2.8.1.4). Catalysed by tRNA uracil 4-sulfurtransferase: W5S_3275.
3) New starting compound: L-Tyrosine => Iminoglycine. L-Tyrosine + S-Adenosyl-L-methionine + Reduced acceptor <=> Iminoglycine + 4-Cresol + 5'-Deoxyadenosine + L-Methionine + Acceptor (R10246, EC 4.1.99.19). Catalysed by 2-iminoacetate synthase: W5S_0226.
4) 1-Deoxy-D-xylulose 5-phosphate + Iminoglycine + Thiocarboxy-[sulfur-carrier protein] => 2-[(2R,5Z)-2-Carboxy-4-methylthiazol-5(2H)-ylidene]ethyl phosphate. 1-Deoxy-D-xylulose 5-phosphate + Iminoglycine + Thiocarboxy-[sulfur-carrier protein] <=> 2-[(2R,5Z)-2-Carboxy-4-methylthiazol-5(2H)-ylidene]ethyl phosphate + Sulfur-carrier protein + 2 H2O (R10247, EC 2.8.1.10). Catalysed by thiazole synthase: W5S_0227.
5) 2-[(2R,5Z)-2-Carboxy-4-methylthiazol-5(2H)-ylidene]ethyl phosphate => 2-(2-Carboxy-4-methylthiazol-5-yl)ethyl phosphate. Reaction R09977. No gene is listed for this step.
6) New starting compound: Aminoimidazole ribotide => 4-Amino-2-methyl-5-(phosphooxymethyl)pyrimidine. Aminoimidazole ribotide + S-Adenosyl-L-methionine <=> 4-Amino-2-methyl-5-(phosphooxymethyl)pyrimidine + 5'-Deoxyadenosine + L-Methionine + Formate + CO (R03472, EC 4.1.99.17). Catalysed by phosphomethylpyrimidine synthase: W5S_0231.
7) 4-Amino-2-methyl-5-(phosphooxymethyl)pyrimidine => 4-Amino-5-hydroxymethyl-2-methylpyrimidine diphosphate. ATP + 4-Amino-2-methyl-5-(phosphooxymethyl)pyrimidine <=> ADP + 4-Amino-5-hydroxymethyl-2-methylpyrimidine diphosphate (R04509, EC 2.7.4.7). Catalysed by hydroxymethylpyrimidine/phosphomethylpyrimidine kinase: W5S_1207.
8) 4-Amino-5-hydroxymethyl-2-methylpyrimidine diphosphate + 2-(2-Carboxy-4-methylthiazol-5-yl)ethyl phosphate => Thiamin monophosphate. 4-Amino-5-hydroxymethyl-2-methylpyrimidine diphosphate + 2-(2-Carboxy-4-methylthiazol-5-yl)ethyl phosphate <=> Thiamin monophosphate + Diphosphate + CO2 (R10712, EC 2.5.1.3). Catalysed by thiamine-phosphate pyrophosphorylase: W5S_0230.
9) Thiamin monophosphate => Thiamin diphosphate. ATP + Thiamin monophosphate <=> ADP + Thiamin diphosphate (R00617, EC 2.7.4.16). Catalysed by thiamine-monophosphate kinase: W5S_3279.

Thiamine salvage pathway, HMP/HET => TMP (module M00899, complete in this genome)
1) 5-(2-Hydroxyethyl)-4-methylthiazole => 4-Methyl-5-(2-phosphooxyethyl)thiazole. ATP + 5-(2-Hydroxyethyl)-4-methylthiazole <=> ADP + 4-Methyl-5-(2-phosphooxyethyl)thiazole (R04448, EC 2.7.1.50). Catalysed by hydroxyethylthiazole kinase: W5S_1206.
2) New starting compound: 4-Amino-5-hydroxymethyl-2-methylpyrimidine => 4-Amino-2-methyl-5-(phosphooxymethyl)pyrimidine. ATP + 4-Amino-5-hydroxymethyl-2-methylpyrimidine <=> ADP + 4-Amino-2-methyl-5-(phosphooxymethyl)pyrimidine (R03471, EC 2.7.1.49). Catalysed by hydroxymethylpyrimidine/phosphomethylpyrimidine kinase: W5S_1207.
3) 4-Amino-2-methyl-5-(phosphooxymethyl)pyrimidine => 4-Amino-5-hydroxymethyl-2-methylpyrimidine diphosphate. Reaction R04509 (W5S_1207), as in step 7 of module M00127.
4) 4-Amino-5-hydroxymethyl-2-methylpyrimidine diphosphate + 4-Methyl-5-(2-phosphooxyethyl)thiazole => Thiamin monophosphate. 4-Amino-5-hydroxymethyl-2-methylpyrimidine diphosphate + 4-Methyl-5-(2-phosphooxyethyl)thiazole <=> Diphosphate + Thiamin monophosphate (R03223, EC 2.5.1.3). Catalysed by thiamine-phosphate pyrophosphorylase: W5S_0230.

Further reactions
- Thiamin monophosphate => Thiamine. Thiamin monophosphate + H2O <=> Thiamine + Orthophosphate (R02135, EC 3.1.3.1, 3.1.3.100). Catalysed by alkaline phosphatase: W5S_4273; ribosome biogenesis GTPase / thiamine phosphate phosphatase: W5S_4088.
- Thiamin diphosphate => Thiamin monophosphate. Thiamin diphosphate + H2O <=> Thiamin monophosphate + Orthophosphate (R00615, EC 3.6.1.-). Catalysed by ribosome biogenesis GTPase / thiamine phosphate phosphatase: W5S_4088.
- Thiamin diphosphate => Thiamin triphosphate. Thiamin diphosphate + ADP <=> Thiamin triphosphate + AMP (R11319, EC 2.7.4.3). Catalysed by adenylate kinase: W5S_3228.
- Thiamine => Thiamin monophosphate. ATP + Thiamine <=> ADP + Thiamin monophosphate (R02134, EC 2.7.1.89). Catalysed by thiamine kinase: W5S_2775.
- D-Glyceraldehyde 3-phosphate + Pyruvate => 1-Deoxy-D-xylulose 5-phosphate. Pyruvate + D-Glyceraldehyde 3-phosphate <=> 1-Deoxy-D-xylulose 5-phosphate + CO2 (R05636, EC 2.2.1.7). Catalysed by 1-deoxy-D-xylulose-5-phosphate synthase: W5S_3278.
- [Enzyme]-cysteine + L-Cysteine => [Enzyme]-S-sulfanylcysteine. [Enzyme]-cysteine + L-Cysteine <=> [Enzyme]-S-sulfanylcysteine + L-Alanine (R07460, EC 2.8.1.7). Catalysed by cysteine desulfurase: W5S_1154.

Modules complete in this genome
- Thiamine biosynthesis, prokaryotes, AIR (+ DXP/tyrosine) => TMP/TPP (M00127)
- Thiamine salvage pathway, HMP/HET => TMP (M00899)
